Xylene degradation in Leifsonia xyli subsp. xyli (strain CTCB07)
Subsystem of Path2Models BMID000000141773, a genome-scale metabolic model of Leifsonia xyli subsp. xyli (strain CTCB07). It holds 1 reaction and 1 gene.
The model assigns no subsystems; reactions are grouped by the KEGG pathway of their KEGG reaction, so a group may be only a fragment of its pathway. Arrows are two-way because the pipeline did not curate directions.

reaction | equation | compartment | EC | gene rule | PMID
R05247 | H(+) + NADH(2-) + dioxygen + p-cumate <=> cis-5,6-dihydroxy-4-isopropylcyclohexa-1,3-dienecarboxylate + NAD(+) | intracellular | 1.13.11.-, 1.14.12.- | Lxx11670 | -